One subsystem of target_model_Cluster04_nrps (kaist-sbml/gem), a genome-scale metabolic model of an organism or community that the file does not name: 8 reactions and 9 genes.

1. Isocitrate lyase, EC 4.1.3.1
   Isocitrate -> Glyoxylate + Succinate  (cytoplasm)
   Genes: SAP1_RS10780

2. malate synthase, EC 2.3.3.9
   Glyoxylate + Acetyl-CoA + H2O -> Coenzyme A + H+ + L-Malate  (cytoplasm)
   Genes: SAP1_RS10785 or SAP1_RS10565

3. malic enzyme (NAD), EC 1.1.1.38, 1.1.1.39
   Nicotinamide adenine dinucleotide + L-Malate -> Pyruvate + Nicotinamide adenine dinucleotide - reduced + CO2  (cytoplasm)
   Genes: SAP1_RS26510 or SAP1_RS15545

4. malic enzyme (NADP), EC 1.1.1.40
   Nicotinamide adenine dinucleotide phosphate + L-Malate -> CO2 + Pyruvate + Nicotinamide adenine dinucleotide phosphate - reduced  (cytoplasm)
   Genes: SAP1_RS26510 or SAP1_RS15545

5. inorganic diphosphatase, EC 3.6.1.1
   H2O + Diphosphate -> 2 Phosphate + H+  (cytoplasm)
   Genes: SAP1_RS24150

6. inorganic diphosphatase (one proton translocation), EC 3.6.1.1
   H2O [cytoplasm] + Diphosphate [cytoplasm] -> 2 Phosphate [cytoplasm] + H+ [extracellular]
   Genes: SAP1_RS23915

7. phosphoenolpyruvate carboxykinase (GTP)
   GTP + Oxaloacetate -> GDP + CO2 + Phosphoenolpyruvate  (cytoplasm)
   Genes: SAP1_RS17075

8. phosphoenolpyruvate carboxylase, EC 4.1.1.31
   H2O + Phosphoenolpyruvate + CO2 -> H+ + Oxaloacetate + Phosphate  (cytoplasm)
   Genes: SAP1_RS18490

Genes: SAP1_RS10780, SAP1_RS10785, SAP1_RS10565, SAP1_RS26510, SAP1_RS15545, SAP1_RS17075, SAP1_RS24150, SAP1_RS23915, SAP1_RS18490

Subsystem: Anaplerotic Reactions